One subsystem of Lactobacillus intestinalis DSM 6629 (Tjmoutinho/Lactobacillus), a genome-scale metabolic model of Lactobacillus intestinalis DSM 6629: 7 reactions and 6 genes.
The model file names no subsystems; reactions are grouped by the subsystem or pathway that their identifiers have in BiGG, VMH, KEGG or MetaCyc, so a group may be only a fragment of its pathway.

reaction | equation | compartment | EC | gene rule | PMID
rxn04723 | H2O + NAD + 3-Methylsalicylaldehyde ⇌ NADH + 2 H+ + 3-Methylsalicylate | cytosol | 1.2.1.- | 1423761_._3_._peg_._718 | -
(2-naphthyl)methanol:NAD+ oxidoreductase | NAD + (2-Naphthyl)methanol ⇌ NADH + H+ + 2-Naphthaldehyde | cytosol | 1.1.1.1 | 1423761_._3_._peg_._1055 or 1423761_._3_._peg_._1638 or 1423761_._3_._peg_._1639 or 1423761_._3_._peg_._1640 or 1423761_._3_._peg_._725 | -
rxn04737 | H2O + NAD + 2-Naphthaldehyde ⇌ NADH + 2 H+ + 2-Naphthoic acid | cytosol | 1.2.1.- | 1423761_._3_._peg_._718 | -
salicylaldehyde:NAD+ oxidoreductase | H2O + NAD + Salicylaldehyde ⇌ NADH + 2 H+ + SALC | cytosol | 1.2.1.-, 1.2.1.65 | 1423761_._3_._peg_._718 | -
1-hydroxymethylnaphthalene:NAD+ oxidoreductase | NAD + 1-Naphthalenemethanol ⇌ NADH + H+ + 1-Naphthaldehyde | cytosol | 1.1.1.1 | 1423761_._3_._peg_._1055 or 1423761_._3_._peg_._1638 or 1423761_._3_._peg_._1639 or 1423761_._3_._peg_._1640 or 1423761_._3_._peg_._725 | -
rxn04727 | H2O + NAD + 1-Naphthaldehyde ⇌ NADH + 2 H+ + 1-Naphthoic acid | cytosol | 1.2.1.- | 1423761_._3_._peg_._718 | -
rxn04744 | H2O + NAD + 4-Hydroxymethylsalicylaldehyde ⇌ NADH + 2 H+ + 4-Hydroxymethylsalicylate | cytosol | 1.2.1.- | 1423761_._3_._peg_._718 | -

Subsystem: Naphthalene degradation